Nitrogen metabolism in Bacillus thuringiensis HD-789
Subsystem of Path2Models BMID000000142206, a genome-scale metabolic model of Bacillus thuringiensis HD-789. It holds 22 reactions and 24 genes.
The model assigns no subsystems; reactions are grouped by the KEGG pathway of their KEGG reaction, so a group may be only a fragment of its pathway. Arrows are two-way because the pipeline did not curate directions.

1. L-Glutamate:ammonia ligase (ADP-forming) (MNXR32767_i), EC 6.3.1.2
   H(+) + L-glutamine zwitterion + ADP + phosphate <-> NH4(+) + ATP + L-glutamate  (intracellular)
   Genes: BTF1_16555 or BTF1_00215 or BTF1_13125

2. L-Glutamate:NADP+ oxidoreductase (transaminating) (MNXR31609_i), EC 1.4.1.13
   H(+) + 2-oxoglutarate + L-glutamine zwitterion + NADPH <-> NADP(+) + 2 L-glutamate  (intracellular)
   Genes: BTF1_00360 or BTF1_05155 or BTF1_05430 or BTF1_03460 or BTF1_06230 or BTF1_08530

3. L-glutamate:NAD+ oxidoreductase (transaminating) (MNXR31608_i), EC 1.4.1.14
   H(+) + NADH(2-) + 2-oxoglutarate + L-glutamine zwitterion <-> NAD(+) + 2 L-glutamate  (intracellular)
   Genes: BTF1_00360 or BTF1_05155 or BTF1_05430 or BTF1_03460 or BTF1_06230 or BTF1_08530

4. L-glutamate:NAD+ oxidoreductase (deaminating) (MNXR32818_i), EC 1.4.1.2, 1.4.1.3, 1.4.1.4
   H2O + NAD(+) + L-glutamate <-> H(+) + NADH(2-) + NH4(+) + 2-oxoglutarate  (intracellular)
   Genes: BTF1_05155 or BTF1_00360 or BTF1_05430

5. L-Glutamate:NADP+ oxidoreductase (deaminating) (MNXR33333_i), EC 1.4.1.13, 1.4.1.2, 1.4.1.3, 1.4.1.4
   H2O + NADP(+) + L-glutamate <-> H(+) + NH4(+) + 2-oxoglutarate + NADPH  (intracellular)
   Genes: BTF1_00360 or BTF1_05155 or BTF1_05430

6. Formamide amidohydrolase (MNXR2273_i), EC 3.5.1.49
   formamide + H2O <-> NH4(+) + formate  (intracellular)
   Genes: BTF1_17995

7. ammonia:NAD+ oxidoreductase (MNXR7368_i), EC 1.7.1.10, 1.7.99.1
   2 H(+) + NADH(2-) + hydroxylamine <-> NH4(+) + H2O + NAD(+)  (intracellular)
   Genes: BTF1_14490

8. NIRBD-RXN.c (MNXR55793_i), EC 1.6.6.-, 1.7.1.4
   5 H(+) + 3 NADH(2-) + nitrite <-> NH4(+) + 2 H2O + 3 NAD(+)  (intracellular)
   Genes: BTF1_08170 or BTF1_08175

9. nitrite:NAD+ oxidoreductase (MNXR10236_i), EC 1.17.3.2, 1.7.1.1, 1.7.1.2
   H(+) + NADH(2-) + nitrate <-> nitrite + H2O + NAD(+)  (intracellular)
   Genes: BTF1_08085 or BTF1_08090 or BTF1_08095 or BTF1_08100

10. nitrite:acceptor oxidoreductase (MNXR56726_i), EC 1.7.99.4
   nitrite + H2O + an oxidized electron acceptor <-> nitrate + AH2  (intracellular)
   Genes: BTF1_08085 or BTF1_08090 or BTF1_08095 or BTF1_08100

11. nitrite:ferredoxin oxidoreductase (MNXR7602_i), EC 1.7.7.2
   nitrite + 2 oxidized ferredoxin + H2O <-> 2 reduced ferredoxin + nitrate  (intracellular)
   Genes: BTF1_08085 or BTF1_08090 or BTF1_08095 or BTF1_08100

12. reduced ferredoxin:dinitrogen oxidoreductase (ATP-hydrolysing) (MNXR56267_i), EC 1.18.6.1
   8 H(+) + 8 reduced ferredoxin + 16 H2O + 16 ATP + dinitrogen <-> 2 NH4(+) + 8 oxidized ferredoxin + 16 ADP + 16 phosphate + H2  (intracellular)
   Genes: BTF1_04580 or BTF1_15460

13. Ammonia:ferredoxin oxidoreductase (MNXR56716_i), EC 1.7.7.1
   7 H(+) + nitrite + 6 reduced ferredoxin <-> NH4(+) + 6 oxidized ferredoxin + 2 H2O  (intracellular)
   Genes: BTF1_08170 or BTF1_08175

14. Nitrite reductase (NAD(P)H) (MNXR55794_i), EC 1.7.1.4
   5 H(+) + nitrite + 3 NADPH <-> NH4(+) + 2 H2O + 3 NADP(+)  (intracellular)
   Genes: BTF1_08170 or BTF1_08175

15. nitrite:NADP+ oxidoreductase (MNXR6576_i), EC 1.7.1.1, 1.7.1.2, 1.7.1.3
   H(+) + nitrate + NADPH <-> nitrite + H2O + NADP(+)  (intracellular)
   Genes: BTF1_08085 or BTF1_08090 or BTF1_08095 or BTF1_08100

16. ethylnitronate:oxygen 2-oxidoreductase (nitrite-forming) (MNXR59104_i), EC 1.13.12.16
   H(+) + nitrite + H2O + flavin mononucleotide + acetaldehyde <-> FMNH2 + nitroethane + dioxygen  (intracellular)
   Genes: BTF1_04540 or BTF1_31896

17. ammonia:ferricytochrome-c oxidoreductase (MNXR16264_i), EC 1.7.2.2
   6 H(+) + nitrite + 6 ferrocytochrome c <-> NH4(+) + 2 H2O + 6 ferricytochrome c  (intracellular)
   Genes: BTF1_08170 or BTF1_08175

18. Reduced flavodoxin:dinitrogen oxidoreductase (ATP-hydrolysing) (MNXR59798_i), EC 1.19.6.1
   H2O + ATP + 6 a reduced flavodoxin + dinitrogen <-> 2 NH4(+) + 6 an oxidized flavodoxin + ADP + phosphate  (intracellular)
   Genes: BTF1_04580 or BTF1_15460

19. Carbon-dioxide:ammonia ligase (ADP-forming,carbamate-phosphorylating) (MNXR6370_i), EC 6.3.4.16
   3 H(+) + carbamoyl phosphate(2-) + 2 ADP + phosphate <-> CO(2) + NH4(+) + H2O + 2 ATP  (intracellular)
   Genes: BTF1_27955

20. carbonate hydro-lyase (carbon-dioxide-forming) (MNXR2856_i), EC 1.6.5.4, 4.2.1.1
   H(+) + bicarbonate <-> CO(2) + H2O  (intracellular)
   Genes: BTF1_22565

21. Cyanate C-N-lyase (MNXR8787_i), EC 4.2.1.104
   H(+) + CO(2) + carbamate <-> H(+) + isocyanic acid + bicarbonate  (intracellular)
   Genes: BTF1_23980

22. ATP:carbamate phosphotransferase (MNXR5992_i), EC 2.7.2.2, 6.3.4.16
   ATP + carbamate <-> carbamoyl phosphate(2-) + ADP  (intracellular)
   Genes: BTF1_27955

Genes: BTF1_00360, BTF1_05155, BTF1_05430, BTF1_03460, BTF1_06230, BTF1_08530, BTF1_16555, BTF1_00215, BTF1_13125, BTF1_17995, BTF1_08085, BTF1_08090, BTF1_08095, BTF1_08100, BTF1_04540, BTF1_31896, BTF1_14490, BTF1_08170, BTF1_08175, BTF1_22565, BTF1_23980, BTF1_27955, BTF1_04580, BTF1_15460